Citric Acid Cycle in Synechococcus sp. KORDI-49
Subsystem of KBase model GCF_000737575.1, a genome-scale metabolic model of Synechococcus sp. KORDI-49. It holds 3 reactions and 3 genes.
The model file names no subsystems; reactions are grouped by the subsystem or pathway that their identifiers have in BiGG, VMH, KEGG or MetaCyc, so a group may be only a fragment of its pathway.

1. fumarate reductase (rxn08528_c0), EC 1.3.99.1
   Fumarate + 2-Demethylmenaquinol 8 ⇌ Succinate + 2-Demethylmenaquinone 8  (cytosol)
   Genes: KR49_RS05135 or (KR49_RS05135 and KR49_RS05140)

2. fumarate reductase (rxn08527_c0), EC 1.3.99.1
   Fumarate + Menaquinol 8 ⇌ Succinate + Menaquinone 8  (cytosol)
   Genes: KR49_RS05135 or (KR49_RS05135 and KR49_RS05140)

3. Malate dehydrogenase (menaquinone 8 as acceptor) (rxn08901_c0), EC 1.1.99.16
   L-Malate + Menaquinone 8 → Oxaloacetate + Menaquinol 8  (cytosol)
   Genes: KR49_RS12075

Genes: KR49_RS05135, KR49_RS05140, KR49_RS12075